SRR9220156.asm1 (Gibbons-Lab/2021_microbiome_course_data): Starch and sucrose metabolism
Organism: an organism or community that the file does not name
14 reactions and 14 genes.
The model file names no subsystems; reactions are grouped by the subsystem or pathway that their identifiers have in BiGG, VMH, KEGG or MetaCyc, so a group may be only a fragment of its pathway.

1. 6PHBG_2
   Cellobiose 6 phosphate C12H21O14P + H2O -> D-Glucose 6-phosphate + D-Glucose + 2 H+  (cytosol)
   Genes: k141_59_22 or k141_72_42

2. Beta-fructofuranosidase (FFSD1r)
   H2O + Alpha,alpha'-Trehalose 6-phosphate <-> D-Fructose + D-Glucose 6-phosphate  (cytosol)
   Genes: k141_142_39

3. Maltose 6  phosphate glucosidase (MAL6PG), EC 3.2.1.122
   H2O + Maltose 6'-phosphate <-> D-Glucose 6-phosphate + D-Glucose  (cytosol)
   Genes: k141_142_39 or k141_59_22

4. Beta-glucosidase (BGLA), EC 3.2.1.21, 3.2.1.74
   Cellobiose + H2O <-> 2 D-Glucose  (cytosol)
   Genes: k141_54_17 or k141_94_24

5. Glycogen synthase  ADPGlc   4 units (GLCS3_1)
   4 ADPglucose -> 4 ADP + Glycogen 4 units linear glucan + 4 H+  (cytosol)
   Genes: k141_211_88

6. 1 4 alpha glucan branching enzyme  glyg4n   bglyg4n (GLBRAN3)
   Glycogen 4 units linear glucan -> Branching glycogen 4 units  (cytosol)
   Genes: k141_211_91

7. Glycogen phosphorylase  4 units (GLCP4)
   Branching glycogen 4 units + 4 Phosphate -> 4 D-Glucose 1-phosphate  (cytosol)
   Genes: k141_211_87

8. Glycogen debranching enzyme  bglyg4n   glyg4n (GLDBRAN3)
   Branching glycogen 4 units -> Glycogen 4 units linear glucan  (cytosol)
   Genes: k141_211_90

9. Glycogen phosphorylase  4 units (GLCP3)
   Glycogen 4 units linear glucan + 4 Phosphate -> 4 D-Glucose 1-phosphate  (cytosol)
   Genes: k141_211_87

10. Isoamylase (ISOAML)
   Branching glycogen 4 units + H2O -> Maltotetraose  (cytosol)
   Genes: k141_211_90

11. Alpha glucosidase (MALT), EC 3.2.1.20
   H2O + Maltose -> 2 D-Glucose  (cytosol)
   Genes: k141_208_12 or k141_216_34

12. Maltose phosphorylase (MPL), EC 2.4.1.8
   Maltose + Phosphate -> Beta D Glucose 1 phosphate + D-Glucose  (cytosol)
   Genes: k141_246_62

13. PGMT_2
   Beta D Glucose 1 phosphate -> D-Glucose 6-phosphate  (cytosol)
   Genes: k141_246_63

14. MNXR86162 (PEPA)
   Maltose + Phosphate -> H2O + Maltose 6'-phosphate  (cytosol)
   Genes: k141_164_39

Genes: k141_59_22, k141_72_42, k141_54_17, k141_94_24, k141_142_39, k141_211_91, k141_211_87, k141_211_88, k141_211_90, k141_208_12, k141_216_34, k141_246_62, k141_164_39, k141_246_63